Inositol phosphate metabolism in Enterococcus durans FB129 CNAB 4
Subsystem of AGORA2 Enterococcus durans FB129 CNAB 4, a genome-scale metabolic model of Enterococcus durans FB129 CNAB 4, version 2.01. It holds 3 reactions and 1 gene.

1. Myo-Inositol 1-Phosphatase, EC 3.1.3.25
   H2O + 1D-myo-inositol 1-phosphate(2-) -> myo-inositol + phosphate  (cytosol)
   Genes: HMPREF9307_RS04055

2. Myo-Inositol 3-Phosphatase, EC 3.1.3.25
   H2O + 1D-myo-inositol 3-phosphate(2-) -> myo-inositol + phosphate  (cytosol)
   Genes: HMPREF9307_RS04055

3. Myo-Inositol 4-Phosphatase, EC 3.1.3.25
   H2O + 1D-myo-inositol 4-phosphate(2-) -> myo-inositol + phosphate  (cytosol)
   Genes: HMPREF9307_RS04055